Metabolic pathways - Malaciobacter halophilus (part 1 of 6)
KEGG pathway ahs01100
Organism: Malaciobacter halophilus (Prokaryotes > Bacteria > Campylobacterota > Malaciobacter)
The steps and any description are KEGG's general ones. This genome's genes are matched to them by orthology.
Class: Pathway map

Fatty acid biosynthesis, elongation (module M00083, complete in this genome):
(1) Acetyl-[acyl-carrier protein] + Malonyl-[acyl-carrier protein] <=> Acetoacetyl-[acp]. Acetyl-[acyl-carrier protein] + Malonyl-[acyl-carrier protein] <=> Acetoacetyl-[acp] + CO2 + Acyl-carrier protein (R04355, EC 2.3.1.179). Catalysed by 3-oxoacyl-[acyl-carrier-protein] synthase II: fabF (AHALO_0328).
(2) Acetoacetyl-[acp] <=> (3R)-3-Hydroxybutanoyl-[acyl-carrier protein]. (3R)-3-Hydroxybutanoyl-[acyl-carrier protein] + NADP+ <=> Acetoacetyl-[acp] + NADPH + H+ (R04533, EC 1.1.1.100). Catalysed by 3-oxoacyl-[acyl-carrier protein] reductase: fabG (AHALO_0330), AHALO_0721.
(3) (3R)-3-Hydroxybutanoyl-[acyl-carrier protein] <=> But-2-enoyl-[acyl-carrier protein]. (3R)-3-Hydroxybutanoyl-[acyl-carrier protein] <=> But-2-enoyl-[acyl-carrier protein] + H2O (R04428, EC 4.2.1.59). Catalysed by 3-hydroxyacyl-[acyl-carrier-protein] dehydratase: fabZ (AHALO_2611).
(4) But-2-enoyl-[acyl-carrier protein] <=> Butyryl-[acp]. Butyryl-[acp] + NAD+ <=> But-2-enoyl-[acyl-carrier protein] + NADH + H+ (R04429, EC 1.3.1.9). Catalysed by enoyl-[acyl-carrier protein] reductase I: fabI (AHALO_0263). Alternatively: Butyryl-[acp] + NADP+ <=> But-2-enoyl-[acyl-carrier protein] + NADPH + H+ (R04430, EC 1.3.1.10). Catalysed by enoyl-[acyl-carrier protein] reductase I: fabI.
(5) Butyryl-[acp] + Malonyl-[acyl-carrier protein] <=> 3-Oxohexanoyl-[acp]. Butyryl-[acp] + Malonyl-[acyl-carrier protein] <=> 3-Oxohexanoyl-[acp] + CO2 + Acyl-carrier protein (R04952, EC 2.3.1.179). Catalysed by 3-oxoacyl-[acyl-carrier-protein] synthase II: fabF.
(6) 3-Oxohexanoyl-[acp] <=> (3R)-3-Hydroxyhexanoyl-[acyl-carrier protein]. (3R)-3-Hydroxyhexanoyl-[acyl-carrier protein] + NADP+ <=> 3-Oxohexanoyl-[acp] + NADPH + H+ (R04953, EC 1.1.1.100). Catalysed by 3-oxoacyl-[acyl-carrier protein] reductase: fabG, AHALO_0721.
(7) (3R)-3-Hydroxyhexanoyl-[acyl-carrier protein] <=> trans-Hex-2-enoyl-[acp]. (3R)-3-Hydroxyhexanoyl-[acyl-carrier protein] <=> trans-Hex-2-enoyl-[acp] + H2O (R04954, EC 4.2.1.59). Catalysed by 3-hydroxyacyl-[acyl-carrier-protein] dehydratase: fabZ.
(8) trans-Hex-2-enoyl-[acp] <=> Hexanoyl-[acp]. Hexanoyl-[acp] + NAD+ <=> trans-Hex-2-enoyl-[acp] + NADH + H+ (R04955, EC 1.3.1.9). Catalysed by enoyl-[acyl-carrier protein] reductase I: fabI. Alternatively: Hexanoyl-[acp] + NADP+ <=> trans-Hex-2-enoyl-[acp] + NADPH + H+ (R04956, EC 1.3.1.10). Catalysed by enoyl-[acyl-carrier protein] reductase I: fabI.
(9) Hexanoyl-[acp] + Malonyl-[acyl-carrier protein] <=> 3-Oxooctanoyl-[acp]. Hexanoyl-[acp] + Malonyl-[acyl-carrier protein] <=> 3-Oxooctanoyl-[acp] + CO2 + Acyl-carrier protein (R04957, EC 2.3.1.179). Catalysed by 3-oxoacyl-[acyl-carrier-protein] synthase II: fabF.
(10) 3-Oxooctanoyl-[acp] <=> (3R)-3-Hydroxyoctanoyl-[acyl-carrier protein]. (3R)-3-Hydroxyoctanoyl-[acyl-carrier protein] + NADP+ <=> 3-Oxooctanoyl-[acp] + NADPH + H+ (R04536, EC 1.1.1.100). Catalysed by 3-oxoacyl-[acyl-carrier protein] reductase: fabG, AHALO_0721.
(11) (3R)-3-Hydroxyoctanoyl-[acyl-carrier protein] <=> trans-Oct-2-enoyl-[acp]. (3R)-3-Hydroxyoctanoyl-[acyl-carrier protein] <=> trans-Oct-2-enoyl-[acp] + H2O (R04537, EC 4.2.1.59). Catalysed by 3-hydroxyacyl-[acyl-carrier-protein] dehydratase: fabZ.
(12) trans-Oct-2-enoyl-[acp] <=> Octanoyl-[acp]. Octanoyl-[acp] + NAD+ <=> trans-Oct-2-enoyl-[acp] + NADH + H+ (R04958, EC 1.3.1.9). Catalysed by enoyl-[acyl-carrier protein] reductase I: fabI. Alternatively: Octanoyl-[acp] + NADP+ <=> trans-Oct-2-enoyl-[acp] + NADPH + H+ (R04959, EC 1.3.1.10). Catalysed by enoyl-[acyl-carrier protein] reductase I: fabI.
(13) Octanoyl-[acp] + Malonyl-[acyl-carrier protein] <=> 3-Oxodecanoyl-[acp]. Octanoyl-[acp] + Malonyl-[acyl-carrier protein] <=> 3-Oxodecanoyl-[acp] + CO2 + Acyl-carrier protein (R04960, EC 2.3.1.179). Catalysed by 3-oxoacyl-[acyl-carrier-protein] synthase II: fabF.
(14) 3-Oxodecanoyl-[acp] <=> (3R)-3-Hydroxydecanoyl-[acyl-carrier protein]. (3R)-3-Hydroxydecanoyl-[acyl-carrier protein] + NADP+ <=> 3-Oxodecanoyl-[acp] + NADPH (R04534, EC 1.1.1.100). Catalysed by 3-oxoacyl-[acyl-carrier protein] reductase: fabG, AHALO_0721.
(15) (3R)-3-Hydroxydecanoyl-[acyl-carrier protein] <=> trans-Dec-2-enoyl-[acp]. (3R)-3-Hydroxydecanoyl-[acyl-carrier protein] <=> trans-Dec-2-enoyl-[acp] + H2O (R04535, EC 4.2.1.59). Catalysed by 3-hydroxyacyl-[acyl-carrier-protein] dehydratase: fabZ.
(16) trans-Dec-2-enoyl-[acp] <=> Decanoyl-[acp]. Decanoyl-[acp] + NAD+ <=> trans-Dec-2-enoyl-[acp] + NADH + H+ (R04961, EC 1.3.1.9). Catalysed by enoyl-[acyl-carrier protein] reductase I: fabI. Alternatively: Decanoyl-[acp] + NADP+ <=> trans-Dec-2-enoyl-[acp] + NADPH + H+ (R04962, EC 1.3.1.10). Catalysed by enoyl-[acyl-carrier protein] reductase I: fabI.
(17) Decanoyl-[acp] + Malonyl-[acyl-carrier protein] <=> 3-Oxododecanoyl-[acp]. Decanoyl-[acp] + Malonyl-[acyl-carrier protein] <=> 3-Oxododecanoyl-[acp] + CO2 + Acyl-carrier protein (R04963, EC 2.3.1.179). Catalysed by 3-oxoacyl-[acyl-carrier-protein] synthase II: fabF.
(18) 3-Oxododecanoyl-[acp] <=> (3R)-3-Hydroxydodecanoyl-[acyl-carrier protein]. (3R)-3-Hydroxydodecanoyl-[acyl-carrier protein] + NADP+ <=> 3-Oxododecanoyl-[acp] + NADPH + H+ (R04964, EC 1.1.1.100). Catalysed by 3-oxoacyl-[acyl-carrier protein] reductase: fabG, AHALO_0721.
(19) (3R)-3-Hydroxydodecanoyl-[acyl-carrier protein] <=> trans-Dodec-2-enoyl-[acp]. (3R)-3-Hydroxydodecanoyl-[acyl-carrier protein] <=> trans-Dodec-2-enoyl-[acp] + H2O (R04965, EC 4.2.1.59). Catalysed by 3-hydroxyacyl-[acyl-carrier-protein] dehydratase: fabZ.
(20) trans-Dodec-2-enoyl-[acp] <=> Dodecanoyl-[acyl-carrier protein]. Dodecanoyl-[acyl-carrier protein] + NAD+ <=> trans-Dodec-2-enoyl-[acp] + NADH + H+ (R04724, EC 1.3.1.9). Catalysed by enoyl-[acyl-carrier protein] reductase I: fabI. Alternatively: Dodecanoyl-[acyl-carrier protein] + NADP+ <=> trans-Dodec-2-enoyl-[acp] + NADPH + H+ (R04725, EC 1.3.1.10). Catalysed by enoyl-[acyl-carrier protein] reductase I: fabI.
(21) Dodecanoyl-[acyl-carrier protein] + Malonyl-[acyl-carrier protein] <=> 3-Oxotetradecanoyl-[acp]. Dodecanoyl-[acyl-carrier protein] + Malonyl-[acyl-carrier protein] <=> 3-Oxotetradecanoyl-[acp] + CO2 + Acyl-carrier protein (R04726, EC 2.3.1.179). Catalysed by 3-oxoacyl-[acyl-carrier-protein] synthase II: fabF.
(22) 3-Oxotetradecanoyl-[acp] <=> (3R)-3-Hydroxytetradecanoyl-[acyl-carrier protein]. (3R)-3-Hydroxytetradecanoyl-[acyl-carrier protein] + NADP+ <=> 3-Oxotetradecanoyl-[acp] + NADPH + H+ (R04566, EC 1.1.1.100). Catalysed by 3-oxoacyl-[acyl-carrier protein] reductase: fabG, AHALO_0721.
(23) (3R)-3-Hydroxytetradecanoyl-[acyl-carrier protein] <=> trans-Tetradec-2-enoyl-[acp]. (3R)-3-Hydroxytetradecanoyl-[acyl-carrier protein] <=> trans-Tetradec-2-enoyl-[acp] + H2O (R04568, EC 4.2.1.59). Catalysed by 3-hydroxyacyl-[acyl-carrier-protein] dehydratase: fabZ.
(24) trans-Tetradec-2-enoyl-[acp] <=> Tetradecanoyl-[acp]. Tetradecanoyl-[acp] + NAD+ <=> trans-Tetradec-2-enoyl-[acp] + NADH + H+ (R04966, EC 1.3.1.9). Catalysed by enoyl-[acyl-carrier protein] reductase I: fabI. Alternatively: Tetradecanoyl-[acp] + NADP+ <=> trans-Tetradec-2-enoyl-[acp] + NADPH + H+ (R04967, EC 1.3.1.10). Catalysed by enoyl-[acyl-carrier protein] reductase I: fabI.
(25) Tetradecanoyl-[acp] + Malonyl-[acyl-carrier protein] <=> 3-Oxohexadecanoyl-[acp]. Tetradecanoyl-[acp] + Malonyl-[acyl-carrier protein] <=> 3-Oxohexadecanoyl-[acp] + CO2 + Acyl-carrier protein (R04968, EC 2.3.1.179). Catalysed by 3-oxoacyl-[acyl-carrier-protein] synthase II: fabF.
(26) 3-Oxohexadecanoyl-[acp] <=> (3R)-3-Hydroxypalmitoyl-[acyl-carrier protein]. (3R)-3-Hydroxypalmitoyl-[acyl-carrier protein] + NADP+ <=> 3-Oxohexadecanoyl-[acp] + NADPH + H+ (R04543, EC 1.1.1.100). Catalysed by 3-oxoacyl-[acyl-carrier protein] reductase: fabG, AHALO_0721.
(27) (3R)-3-Hydroxypalmitoyl-[acyl-carrier protein] <=> trans-Hexadec-2-enoyl-[acp]. (3R)-3-Hydroxypalmitoyl-[acyl-carrier protein] <=> trans-Hexadec-2-enoyl-[acp] + H2O (R04544, EC 4.2.1.59). Catalysed by 3-hydroxyacyl-[acyl-carrier-protein] dehydratase: fabZ.
(28) trans-Hexadec-2-enoyl-[acp] <=> Hexadecanoyl-[acp]. Hexadecanoyl-[acp] + NAD+ <=> trans-Hexadec-2-enoyl-[acp] + NADH + H+ (R04969, EC 1.3.1.9). Catalysed by enoyl-[acyl-carrier protein] reductase I: fabI. Alternatively: Hexadecanoyl-[acp] + NADP+ <=> trans-Hexadec-2-enoyl-[acp] + NADPH + H+ (R04970, EC 1.3.1.10). Catalysed by enoyl-[acyl-carrier protein] reductase I: fabI.

De novo purine biosynthesis, PRPP + glutamine => IMP (module M00048, complete in this genome):
(1) 5-Phospho-alpha-D-ribose 1-diphosphate + L-Glutamine <=> 5-Phosphoribosylamine. 5-Phosphoribosylamine + Diphosphate + L-Glutamate <=> L-Glutamine + 5-Phospho-alpha-D-ribose 1-diphosphate + H2O (R01072, EC 2.4.2.14). Catalysed by amidophosphoribosyltransferase: purF (AHALO_0285).
(2) 5-Phosphoribosylamine <=> 5'-Phosphoribosylglycinamide. ATP + 5-Phosphoribosylamine + Glycine <=> ADP + Orthophosphate + 5'-Phosphoribosylglycinamide (R04144, EC 6.3.4.13). Catalysed by phosphoribosylamine---glycine ligase: purD (AHALO_1430).
(3) 5'-Phosphoribosylglycinamide <=> 5'-Phosphoribosyl-N-formylglycinamide. 10-Formyltetrahydrofolate + 5'-Phosphoribosylglycinamide <=> Tetrahydrofolate + 5'-Phosphoribosyl-N-formylglycinamide (R04325, EC 2.1.2.2). Catalysed by phosphoribosylglycinamide formyltransferase 1: purN (AHALO_2723). Alternatively: Formate + ATP + 5'-Phosphoribosylglycinamide <=> ADP + Orthophosphate + 5'-Phosphoribosyl-N-formylglycinamide (R06974, EC 6.3.1.21). Catalysed by phosphoribosylglycinamide formyltransferase 2: purT (AHALO_0136).
(4) 5'-Phosphoribosyl-N-formylglycinamide <=> 2-(Formamido)-N1-(5'-phosphoribosyl)acetamidine. ATP + 5'-Phosphoribosyl-N-formylglycinamide + L-Glutamine + H2O <=> ADP + Orthophosphate + 2-(Formamido)-N1-(5'-phosphoribosyl)acetamidine + L-Glutamate (R04463, EC 6.3.5.3). Catalysed by phosphoribosylformylglycinamidine synthase subunit PurS: purS (AHALO_0251); phosphoribosylformylglycinamidine synthase subunit PurQ / glutaminase: purQ (AHALO_0252); phosphoribosylformylglycinamidine synthase subunit PurL: purL (AHALO_2021).
(5) 2-(Formamido)-N1-(5'-phosphoribosyl)acetamidine <=> Aminoimidazole ribotide. ATP + 2-(Formamido)-N1-(5'-phosphoribosyl)acetamidine <=> ADP + Orthophosphate + Aminoimidazole ribotide (R04208, EC 6.3.3.1). Catalysed by phosphoribosylformylglycinamidine cyclo-ligase: purM (AHALO_0140).
(6) Aminoimidazole ribotide <=> 5-Carboxyamino-1-(5-phospho-D-ribosyl)imidazole. ATP + Aminoimidazole ribotide + HCO3- <=> ADP + Orthophosphate + 5-Carboxyamino-1-(5-phospho-D-ribosyl)imidazole (R07404, EC 6.3.4.18). Catalysed by 5-(carboxyamino)imidazole ribonucleotide synthase: purK (AHALO_1750).
(7) 5-Carboxyamino-1-(5-phospho-D-ribosyl)imidazole <=> 1-(5-Phospho-D-ribosyl)-5-amino-4-imidazolecarboxylate (R07405, EC 5.4.99.18). Catalysed by 5-(carboxyamino)imidazole ribonucleotide mutase: purE (AHALO_1749), purE2 (AHALO_2172).
(8) 1-(5-Phospho-D-ribosyl)-5-amino-4-imidazolecarboxylate <=> 1-(5'-Phosphoribosyl)-5-amino-4-(N-succinocarboxamide)-imidazole. ATP + 1-(5-Phospho-D-ribosyl)-5-amino-4-imidazolecarboxylate + L-Aspartate <=> ADP + Orthophosphate + 1-(5'-Phosphoribosyl)-5-amino-4-(N-succinocarboxamide)-imidazole (R04591, EC 6.3.2.6). Catalysed by phosphoribosylaminoimidazole-succinocarboxamide synthase: purC (AHALO_0250).
(9) 1-(5'-Phosphoribosyl)-5-amino-4-(N-succinocarboxamide)-imidazole <=> 1-(5'-Phosphoribosyl)-5-amino-4-imidazolecarboxamide. 1-(5'-Phosphoribosyl)-5-amino-4-(N-succinocarboxamide)-imidazole <=> Fumarate + 1-(5'-Phosphoribosyl)-5-amino-4-imidazolecarboxamide (R04559, EC 4.3.2.2). Catalysed by adenylosuccinate lyase: purB (AHALO_0017).
(10) 1-(5'-Phosphoribosyl)-5-amino-4-imidazolecarboxamide <=> 1-(5'-Phosphoribosyl)-5-formamido-4-imidazolecarboxamide. 10-Formyltetrahydrofolate + 1-(5'-Phosphoribosyl)-5-amino-4-imidazolecarboxamide <=> Tetrahydrofolate + 1-(5'-Phosphoribosyl)-5-formamido-4-imidazolecarboxamide (R04560, EC 2.1.2.3). Catalysed by phosphoribosylaminoimidazolecarboxamide formyltransferase / IMP cyclohydrolase: purH (AHALO_2020).
(11) 1-(5'-Phosphoribosyl)-5-formamido-4-imidazolecarboxamide <=> IMP. IMP + H2O <=> 1-(5'-Phosphoribosyl)-5-formamido-4-imidazolecarboxamide (R01127, EC 3.5.4.10). Catalysed by phosphoribosylaminoimidazolecarboxamide formyltransferase / IMP cyclohydrolase: purH.

Valine/isoleucine biosynthesis, pyruvate => valine / 2-oxobutanoate => isoleucine (module M00019, complete in this genome):
(1) Pyruvate <=> (S)-2-Acetolactate. (S)-2-Acetolactate + CO2 <=> 2 Pyruvate (R00226, EC 2.2.1.6). Catalysed by acetolactate synthase I/II/III large subunit: ilvI (AHALO_1437), als (AHALO_2302); acetolactate synthase I/III small subunit: ilvH (AHALO_1436).
(2) (S)-2-Acetolactate <=> 3-Hydroxy-3-methyl-2-oxobutanoic acid (R05071, EC 1.1.1.86). Catalysed by ketol-acid reductoisomerase: ilvC (AHALO_2391).
(3) 3-Hydroxy-3-methyl-2-oxobutanoic acid => (R)-2,3-Dihydroxy-3-methylbutanoate. (R)-2,3-Dihydroxy-3-methylbutanoate + NADP+ <=> 3-Hydroxy-3-methyl-2-oxobutanoic acid + NADPH + H+ (R04440, EC 1.1.1.86). Catalysed by ketol-acid reductoisomerase: ilvC.
Alternative to steps 2-3: (S)-2-Acetolactate => (R)-2,3-Dihydroxy-3-methylbutanoate. (R)-2,3-Dihydroxy-3-methylbutanoate + NADP+ <=> (S)-2-Acetolactate + NADPH + H+ (R04439, EC 1.1.1.86). Catalysed by ketol-acid reductoisomerase: ilvC.
(4) (R)-2,3-Dihydroxy-3-methylbutanoate <=> 3-Methyl-2-oxobutanoic acid. (R)-2,3-Dihydroxy-3-methylbutanoate <=> 3-Methyl-2-oxobutanoic acid + H2O (R04441, EC 4.2.1.9). Catalysed by dihydroxy-acid dehydratase: ilvD (AHALO_2492).
(5) 3-Methyl-2-oxobutanoic acid <=> L-Valine. L-Valine + 2-Oxoglutarate <=> 3-Methyl-2-oxobutanoic acid + L-Glutamate (R01214, EC 2.6.1.42). Catalysed by branched-chain amino acid aminotransferase: ilvE (AHALO_0160).
(6) New starting compound: 2-Oxobutanoate <=> (S)-2-Aceto-2-hydroxybutanoate. Pyruvate + 2-Oxobutanoate <=> (S)-2-Aceto-2-hydroxybutanoate + CO2 (R08648, EC 2.2.1.6). Catalysed by acetolactate synthase I/II/III large subunit: ilvI, als; acetolactate synthase I/III small subunit: ilvH.
(7) (S)-2-Aceto-2-hydroxybutanoate <=> (R)-3-Hydroxy-3-methyl-2-oxopentanoate (R05069, EC 1.1.1.86). Catalysed by ketol-acid reductoisomerase: ilvC.
(8) (R)-3-Hydroxy-3-methyl-2-oxopentanoate => (R)-2,3-Dihydroxy-3-methylpentanoate. (R)-2,3-Dihydroxy-3-methylpentanoate + NADP+ <=> (R)-3-Hydroxy-3-methyl-2-oxopentanoate + NADPH + H+ (R05068, EC 1.1.1.86). Catalysed by ketol-acid reductoisomerase: ilvC.
(9) (R)-2,3-Dihydroxy-3-methylpentanoate <=> (S)-3-Methyl-2-oxopentanoic acid. (R)-2,3-Dihydroxy-3-methylpentanoate <=> (S)-3-Methyl-2-oxopentanoic acid + H2O (R05070, EC 4.2.1.9). Catalysed by dihydroxy-acid dehydratase: ilvD.
(10) (S)-3-Methyl-2-oxopentanoic acid <=> L-Isoleucine. L-Isoleucine + 2-Oxoglutarate <=> (S)-3-Methyl-2-oxopentanoic acid + L-Glutamate (R02199, EC 2.6.1.42). Catalysed by branched-chain amino acid aminotransferase: ilvE.

Histidine biosynthesis, PRPP => histidine (module M00026, complete in this genome):
(1) 5-Phospho-alpha-D-ribose 1-diphosphate <=> 1-(5-Phospho-D-ribosyl)-ATP. 1-(5-Phospho-D-ribosyl)-ATP + Diphosphate <=> ATP + 5-Phospho-alpha-D-ribose 1-diphosphate (R01071, EC 2.4.2.17). Catalysed by ATP phosphoribosyltransferase: hisG(S) (AHALO_0365).
(2) 1-(5-Phospho-D-ribosyl)-ATP <=> Phosphoribosyl-AMP. 1-(5-Phospho-D-ribosyl)-ATP + H2O <=> Phosphoribosyl-AMP + Diphosphate (R04035, EC 3.6.1.31). Catalysed by phosphoribosyl-AMP cyclohydrolase / phosphoribosyl-ATP pyrophosphohydrolase: hisIE (AHALO_0158).
(3) Phosphoribosyl-AMP <=> 5-(5-Phospho-D-ribosylaminoformimino)-1-(5-phosphoribosyl)-imidazole-4-carboxamide. Phosphoribosyl-AMP + H2O <=> 5-(5-Phospho-D-ribosylaminoformimino)-1-(5-phosphoribosyl)-imidazole-4-carboxamide (R04037, EC 3.5.4.19). Catalysed by phosphoribosyl-AMP cyclohydrolase / phosphoribosyl-ATP pyrophosphohydrolase: hisIE.
(4) 5-(5-Phospho-D-ribosylaminoformimino)-1-(5-phosphoribosyl)-imidazole-4-carboxamide <=> N-(5'-Phospho-D-1'-ribulosylformimino)-5-amino-1-(5''-phospho-D-ribosyl)-4-imidazolecarboxamide (R04640, EC 5.3.1.16). Catalysed by phosphoribosylformimino-5-aminoimidazole carboxamide ribotide isomerase: hisA (AHALO_0548).
(5) N-(5'-Phospho-D-1'-ribulosylformimino)-5-amino-1-(5''-phospho-D-ribosyl)-4-imidazolecarboxamide <=> D-erythro-1-(Imidazol-4-yl)glycerol 3-phosphate. N-(5'-Phospho-D-1'-ribulosylformimino)-5-amino-1-(5''-phospho-D-ribosyl)-4-imidazolecarboxamide + L-Glutamine <=> D-erythro-1-(Imidazol-4-yl)glycerol 3-phosphate + 1-(5'-Phosphoribosyl)-5-amino-4-imidazolecarboxamide + L-Glutamate (R04558, EC 4.3.2.10). Catalysed by imidazole glycerol-phosphate synthase subunit HisF: hisF (AHALO_0048); imidazole glycerol-phosphate synthase subunit HisH: hisH (AHALO_0550).
(6) D-erythro-1-(Imidazol-4-yl)glycerol 3-phosphate <=> 3-(Imidazol-4-yl)-2-oxopropyl phosphate. D-erythro-1-(Imidazol-4-yl)glycerol 3-phosphate <=> 3-(Imidazol-4-yl)-2-oxopropyl phosphate + H2O (R03457, EC 4.2.1.19). Catalysed by imidazoleglycerol-phosphate dehydratase: hisB (AHALO_1625).
(7) 3-(Imidazol-4-yl)-2-oxopropyl phosphate <=> L-Histidinol phosphate. L-Histidinol phosphate + 2-Oxoglutarate <=> 3-(Imidazol-4-yl)-2-oxopropyl phosphate + L-Glutamate (R03243, EC 2.6.1.9). Catalysed by histidinol-phosphate aminotransferase: hisC (AHALO_0267).
(8) L-Histidinol phosphate <=> L-Histidinol. L-Histidinol phosphate + H2O <=> L-Histidinol + Orthophosphate (R03013, EC 3.1.3.15). Catalysed by histidinol-phosphatase (PHP family): hisJ (AHALO_2235).
(9) L-Histidinol <=> L-Histidinal. L-Histidinol + NAD+ <=> L-Histidinal + NADH + H+ (R03012, EC 1.1.1.23). Catalysed by histidinol dehydrogenase: hisD (AHALO_0446).
(10) L-Histidinal <=> L-Histidine. L-Histidinal + H2O + NAD+ <=> L-Histidine + NADH + H+ (R01163, EC 1.1.1.23). Catalysed by histidinol dehydrogenase: hisD.

Lysine biosynthesis, succinyl-DAP pathway, aspartate => lysine (module M00016, complete in this genome):
(1) L-Aspartate <=> 4-Phospho-L-aspartate. ATP + L-Aspartate <=> ADP + 4-Phospho-L-aspartate (R00480, EC 2.7.2.4). Catalysed by aspartate kinase: lysC (AHALO_1391), AHALO_1557.
(2) 4-Phospho-L-aspartate <=> L-Aspartate 4-semialdehyde. L-Aspartate 4-semialdehyde + Orthophosphate + NADP+ <=> 4-Phospho-L-aspartate + NADPH + H+ (R02291, EC 1.2.1.11). Catalysed by aspartate-semialdehyde dehydrogenase: asd (AHALO_1859).
(3) L-Aspartate 4-semialdehyde <=> (2S,4S)-4-Hydroxy-2,3,4,5-tetrahydrodipicolinate. L-Aspartate 4-semialdehyde + Pyruvate <=> (2S,4S)-4-Hydroxy-2,3,4,5-tetrahydrodipicolinate + H2O (R10147, EC 4.3.3.7). Catalysed by 4-hydroxy-tetrahydrodipicolinate synthase: dapA (AHALO_1778).
(4) (2S,4S)-4-Hydroxy-2,3,4,5-tetrahydrodipicolinate <=> 2,3,4,5-Tetrahydrodipicolinate. 2,3,4,5-Tetrahydrodipicolinate + NAD+ + H2O <=> (2S,4S)-4-Hydroxy-2,3,4,5-tetrahydrodipicolinate + NADH + H+ (R04198, EC 1.17.1.8). Catalysed by 4-hydroxy-tetrahydrodipicolinate reductase: dapB (AHALO_0284). Alternatively: 2,3,4,5-Tetrahydrodipicolinate + NADP+ + H2O <=> (2S,4S)-4-Hydroxy-2,3,4,5-tetrahydrodipicolinate + NADPH + H+ (R04199, EC 1.17.1.8). Catalysed by 4-hydroxy-tetrahydrodipicolinate reductase: dapB.
(5) 2,3,4,5-Tetrahydrodipicolinate <=> N-Succinyl-2-L-amino-6-oxoheptanedioate. Succinyl-CoA + 2,3,4,5-Tetrahydrodipicolinate + H2O <=> CoA + N-Succinyl-2-L-amino-6-oxoheptanedioate (R04365, EC 2.3.1.117). Catalysed by 2,3,4,5-tetrahydropyridine-2,6-dicarboxylate N-succinyltransferase: dapD (AHALO_1128).
(6) N-Succinyl-2-L-amino-6-oxoheptanedioate <=> N-Succinyl-LL-2,6-diaminoheptanedioate. N-Succinyl-LL-2,6-diaminoheptanedioate + 2-Oxoglutarate <=> N-Succinyl-2-L-amino-6-oxoheptanedioate + L-Glutamate (R04475, EC 2.6.1.17). Catalysed by acetylornithine/N-succinyldiaminopimelate aminotransferase: argD (AHALO_2359).
(7) N-Succinyl-LL-2,6-diaminoheptanedioate <=> LL-2,6-Diaminoheptanedioate. N-Succinyl-LL-2,6-diaminoheptanedioate + H2O <=> Succinate + LL-2,6-Diaminoheptanedioate (R02734, EC 3.5.1.18). Catalysed by succinyl-diaminopimelate desuccinylase: dapE (AHALO_1208).
(8) LL-2,6-Diaminoheptanedioate <=> meso-2,6-Diaminoheptanedioate (R02735, EC 5.1.1.7). Catalysed by diaminopimelate epimerase: dapF (AHALO_0137).
(9) meso-2,6-Diaminoheptanedioate <=> L-Lysine. meso-2,6-Diaminoheptanedioate <=> L-Lysine + CO2 (R00451, EC 4.1.1.20). Catalysed by diaminopimelate decarboxylase: lysA (AHALO_0264).

Methionine biosynthesis, aspartate => homoserine => methionine (module M00017, complete in this genome):
(1) L-Aspartate <=> 4-Phospho-L-aspartate. Reaction R00480 (lysC, AHALO_1557), as in step 1 of module M00016.
(2) 4-Phospho-L-aspartate <=> L-Aspartate 4-semialdehyde. Reaction R02291 (asd), as in step 2 of module M00016.
(3) L-Aspartate 4-semialdehyde <=> L-Homoserine. L-Homoserine + NAD+ <=> L-Aspartate 4-semialdehyde + NADH + H+ (R01773, EC 1.1.1.3). Catalysed by homoserine dehydrogenase: hom (AHALO_0106). Alternatively: L-Homoserine + NADP+ <=> L-Aspartate 4-semialdehyde + NADPH + H+ (R01775, EC 1.1.1.3). Catalysed by homoserine dehydrogenase: hom.
(4) L-Homoserine <=> O-Succinyl-L-homoserine. Succinyl-CoA + L-Homoserine <=> CoA + O-Succinyl-L-homoserine (R01777, EC 2.3.1.46). Catalysed by homoserine O-acetyltransferase/O-succinyltransferase: metX (AHALO_1169).
(5) O-Succinyl-L-homoserine <=> L-Cystathionine. O-Succinyl-L-homoserine + L-Cysteine <=> L-Cystathionine + Succinate (R03260, EC 2.5.1.48). Catalysed by cystathionine gamma-synthase: AHALO_0730.
(6) From the product of step 3: L-Homoserine <=> O-Phospho-L-homoserine. ATP + L-Homoserine <=> ADP + O-Phospho-L-homoserine (R01771, EC 2.7.1.39). Catalysed by homoserine kinase: thrB (AHALO_0313); homoserine kinase type II: AHALO_1483.
(7) O-Phospho-L-homoserine <=> L-Cystathionine. Reaction R13363. No gene is listed for this step.
(8) L-Cystathionine <=> L-Homocysteine. L-Cystathionine + H2O <=> L-Homocysteine + Ammonia + Pyruvate (R01286, EC 4.4.1.13). Catalysed by cysteine-S-conjugate beta-lyase: metC (AHALO_0731); cysteine-S-conjugate beta-lyase: AHALO_2277.
(9) L-Homocysteine <=> L-Methionine. 5-Methyltetrahydrofolate + L-Homocysteine <=> Tetrahydrofolate + L-Methionine (R00946, EC 2.1.1.13). Catalysed by 5-methyltetrahydrofolate--homocysteine methyltransferase: metH (AHALO_0162). Alternatively: 5-Methyltetrahydropteroyltri-L-glutamate + L-Homocysteine <=> Tetrahydropteroyltri-L-glutamate + L-Methionine (R04405, EC 2.1.1.14). Catalysed by 5-methyltetrahydropteroyltriglutamate--homocysteine methyltransferase: metE (AHALO_1731).

Heme biosynthesis, plants and bacteria, glutamate => heme (module M00121, complete in this genome):
(1) L-Glutamate <=> L-Glutamyl-tRNA(Glu). tRNA(Glu) + L-Glutamate + ATP <=> L-Glutamyl-tRNA(Glu) + Diphosphate + AMP (R05578, EC 6.1.1.17). Catalysed by glutamyl-tRNA synthetase: gltX2 (AHALO_0044), gltX1 (AHALO_1383).
(2) L-Glutamyl-tRNA(Glu) <=> (S)-4-Amino-5-oxopentanoate. L-Glutamyl-tRNA(Glu) + NADPH + H+ <=> (S)-4-Amino-5-oxopentanoate + tRNA(Glu) + NADP+ (R04109, EC 1.2.1.70). Catalysed by glutamyl-tRNA reductase: hemA (AHALO_0449).
(3) (S)-4-Amino-5-oxopentanoate <=> 5-Aminolevulinate. 5-Aminolevulinate <=> (S)-4-Amino-5-oxopentanoate (R02272, EC 5.4.3.8). Catalysed by glutamate-1-semialdehyde 2,1-aminomutase: hemL (AHALO_1142).
(4) 5-Aminolevulinate <=> Porphobilinogen. 2 5-Aminolevulinate <=> Porphobilinogen + 2 H2O (R00036, EC 4.2.1.24). Catalysed by porphobilinogen synthase: hemB (AHALO_1335).
(5) Porphobilinogen <=> Hydroxymethylbilane. 4 Porphobilinogen + H2O <=> Hydroxymethylbilane + 4 Ammonia (R00084, EC 2.5.1.61). Catalysed by hydroxymethylbilane synthase: hemC (AHALO_2332).
(6) Hydroxymethylbilane <=> Uroporphyrinogen III. Hydroxymethylbilane <=> Uroporphyrinogen III + H2O (R03165, EC 4.2.1.75). Catalysed by uroporphyrinogen-III synthase: hemD (AHALO_1431).
(7) Uroporphyrinogen III <=> Coproporphyrinogen III. Uroporphyrinogen III <=> Coproporphyrinogen III + 4 CO2 (R03197, EC 4.1.1.37). Catalysed by uroporphyrinogen decarboxylase: hemE (AHALO_1857).
(8) Coproporphyrinogen III <=> Protoporphyrinogen IX. Coproporphyrinogen III + 2 S-Adenosyl-L-methionine <=> Protoporphyrinogen IX + 2 CO2 + 2 L-Methionine + 2 5'-Deoxyadenosine (R06895, EC 1.3.98.3). Catalysed by oxygen-independent coproporphyrinogen III oxidase: hemN1 (AHALO_1325).
(9) Protoporphyrinogen IX <=> Protoporphyrin. Protoporphyrinogen IX + 3 Acceptor <=> Protoporphyrin + 3 Reduced acceptor (R12605, EC 1.3.99.-). Catalysed by protoporphyrinogen IX oxidase: AHALO_0054.
(10) Protoporphyrin <=> Heme. Protoporphyrin + Fe2+ <=> Heme + 2 H+ (R00310, EC 4.98.1.1). Catalysed by protoporphyrin/coproporphyrin ferrochelatase: hemH1 (AHALO_0614), hemH2 (AHALO_2040).

Deoxyribonucleotide biosynthesis, ADP/GDP/CDP/UDP => dATP/dGTP/dCTP/dUTP (module M00053, complete in this genome):
(1) ADP <=> dADP. dADP + Thioredoxin disulfide + H2O <=> Thioredoxin + ADP (R02017, EC 1.17.4.1). Catalysed by ribonucleoside-diphosphate reductase alpha chain: nrdA (AHALO_0018); ribonucleoside-diphosphate reductase beta chain: nrdB (AHALO_0019).
(2) dADP <=> dATP. ATP + dADP <=> ADP + dATP (R01137, EC 2.7.4.6). Catalysed by nucleoside-diphosphate kinase: ndk (AHALO_2345).
(3) New starting compound: GDP <=> dGDP. dGDP + Thioredoxin disulfide + H2O <=> GDP + Thioredoxin (R02019, EC 1.17.4.1). Catalysed by ribonucleoside-diphosphate reductase alpha chain: nrdA; ribonucleoside-diphosphate reductase beta chain: nrdB.
(4) dGDP <=> dGTP. ATP + dGDP <=> ADP + dGTP (R01857, EC 2.7.4.6). Catalysed by nucleoside-diphosphate kinase: ndk.
(5) New starting compound: CDP <=> dCDP. dCDP + Thioredoxin disulfide + H2O <=> Thioredoxin + CDP (R02024, EC 1.17.4.1). Catalysed by ribonucleoside-diphosphate reductase alpha chain: nrdA; ribonucleoside-diphosphate reductase beta chain: nrdB.
(6) dCDP <=> dCTP. ATP + dCDP <=> ADP + dCTP (R02326, EC 2.7.4.6). Catalysed by nucleoside-diphosphate kinase: ndk.
(7) New starting compound: UDP <=> dUDP. dUDP + Thioredoxin disulfide + H2O <=> Thioredoxin + UDP (R02018, EC 1.17.4.1). Catalysed by ribonucleoside-diphosphate reductase alpha chain: nrdA; ribonucleoside-diphosphate reductase beta chain: nrdB.
(8) dUDP <=> dUTP. ATP + dUDP <=> ADP + dUTP (R02331, EC 2.7.4.6). Catalysed by nucleoside-diphosphate kinase: ndk.

Gluconeogenesis, oxaloacetate => fructose-6P (module M00003, complete in this genome):
(1) Oxaloacetate <=> Phosphoenolpyruvate. ATP + Oxaloacetate <=> ADP + Phosphoenolpyruvate + CO2 (R00341, EC 4.1.1.49). Catalysed by phosphoenolpyruvate carboxykinase (ATP): pckA (AHALO_1370).
(2) Phosphoenolpyruvate <=> 2-Phospho-D-glycerate. 2-Phospho-D-glycerate <=> Phosphoenolpyruvate + H2O (R00658, EC 4.2.1.11). Catalysed by enolase 1/2/3: eno (AHALO_2574).
(3) 2-Phospho-D-glycerate <=> 3-Phospho-D-glycerate (R01518, EC 5.4.2.12). Catalysed by 2,3-bisphosphoglycerate-independent phosphoglycerate mutase: pgm (AHALO_2230).
(4) 3-Phospho-D-glycerate <=> 3-Phospho-D-glyceroyl phosphate. ATP + 3-Phospho-D-glycerate <=> ADP + 3-Phospho-D-glyceroyl phosphate (R01512, EC 2.7.2.3). Catalysed by phosphoglycerate kinase: pgk (AHALO_0261).
(5) 3-Phospho-D-glyceroyl phosphate <=> D-Glyceraldehyde 3-phosphate. D-Glyceraldehyde 3-phosphate + Orthophosphate + NAD+ <=> 3-Phospho-D-glyceroyl phosphate + NADH + H+ (R01061, EC 1.2.1.12). Catalysed by glyceraldehyde 3-phosphate dehydrogenase (phosphorylating): gapA (AHALO_0260).
(6) D-Glyceraldehyde 3-phosphate <=> Glycerone phosphate (R01015, EC 5.3.1.1). Catalysed by triosephosphate isomerase (TIM): tpiA (AHALO_0262).
(7) Glycerone phosphate + D-Glyceraldehyde 3-phosphate <=> D-Fructose 1,6-bisphosphate. D-Fructose 1,6-bisphosphate <=> Glycerone phosphate + D-Glyceraldehyde 3-phosphate (R01068, EC 4.1.2.13). Catalysed by fructose-bisphosphate aldolase, class II: fbaA (AHALO_0440).
(8) D-Fructose 1,6-bisphosphate <=> D-Fructose 6-phosphate. D-Fructose 1,6-bisphosphate + H2O <=> D-Fructose 6-phosphate + Orthophosphate (R00762, EC 3.1.3.11). Catalysed by fructose-1,6-bisphosphatase I: fbp (AHALO_1378).

PreQ1 biosynthesis, GTP => 7-Aminomethyl-7-deazaguanine (module M00988, complete in this genome):
(1) GTP <=> Formamidopyrimidine nucleoside triphosphate. GTP + H2O <=> Formamidopyrimidine nucleoside triphosphate (R00428, EC 3.5.4.16). Catalysed by GTP cyclohydrolase IA: folE (AHALO_2027); GTP cyclohydrolase I: AHALO_2170.
(2) Formamidopyrimidine nucleoside triphosphate <=> 2,5-Diaminopyrimidine nucleoside triphosphate. Formamidopyrimidine nucleoside triphosphate + H2O <=> 2,5-Diaminopyrimidine nucleoside triphosphate + Formate (R05046, EC 3.5.4.16). Catalysed by GTP cyclohydrolase IA: folE; GTP cyclohydrolase I: AHALO_2170.
(3) 2,5-Diaminopyrimidine nucleoside triphosphate <=> 2,5-Diamino-6-(5'-triphosphoryl-3',4'-trihydroxy-2'-oxopentyl)-amino-4-oxopyrimidine (R05048, EC 3.5.4.16). Catalysed by GTP cyclohydrolase IA: folE; GTP cyclohydrolase I: AHALO_2170.
